One subsystem of bin57.mdl (vicru93/Community-scale-metabolic-modelling-in-AD), a genome-scale metabolic model of an organism or community that the file does not name: 3 reactions and 7 genes.
The model file names no subsystems; reactions are grouped by the subsystem or pathway that their identifiers have in BiGG, VMH, KEGG or MetaCyc, so a group may be only a fragment of its pathway.

1. hydrogen-peroxide:hydrogen-peroxide oxidoreductase, EC 1.11.1.6, 1.11.1.21
   2 H2O + O2 => 2 H2O2  (cytosol)
   Genes: bin57.fa_assembly.RAST.CDS.712 and bin57.fa_assembly.RAST.CDS.712_mRNA

2. 4-hydroxy-2-oxoglutarate glyoxylate-lyase (pyruvate-forming), EC 4.1.3.16, 4.1.3.42
   4-Hydroxy-2-oxoglutarate <=> Pyruvate + Glyoxalate  (cytosol)
   Genes: bin57.fa_assembly.RAST.CDS.1058

3. aldehyde dehydrogenase (glyoxylate, NAD)
   H2O + NAD + Glyoxalate <=> NADH + 2 H+ + Oxalate  (cytosol)
   Genes: bin57.fa_assembly.RAST.CDS.1984 and bin57.fa_assembly.RAST.CDS.1891_mRNA and bin57.fa_assembly.RAST.CDS.1984_mRNA and bin57.fa_assembly.RAST.CDS.1891

Subsystem: Glyoxylate and dicarboxylate metabolism